Path2Models BMID000000142039: Sesquiterpenoid and triterpenoid biosynthesis
Organism: Renibacterium salmoninarum (strain ATCC 33209 / DSM 20767 / JCM 11484 / NBRC 15589 / NCIMB 2235)
1 reaction.
The model assigns no subsystems; reactions are grouped by the KEGG pathway of their KEGG reaction, so a group may be only a fragment of its pathway. Arrows are two-way because the pipeline did not curate directions.

1. 2-trans,6-trans-farnesol:NADP+ 1-oxidoreductase, EC 1.1.1.216
   H(+) + (2E,6E)-farnesal + NADPH <=> (2E,6E)-farnesol + NADP(+)  (intracellular)